blankName (saracardoso/Metabolic_Models): Vitamin D metabolism
Organism: Homo sapiens
28 reactions and 10 genes.

1. MAR02117, EC 1.14.13.-
   H+ + NADPH + O2 + vitamin D3 → calcidiol + H2O + NADP+  (mitochondria)
   Genes: CYP2E1 or CYP27A1
   Evidence: PMID 7937829 Closed in the default model.

2. MAR02138, EC 1.14.13.126
   calcidiol + H+ + NADPH + O2 → (24R)-24,25-dihydroxycalciol + H2O + NADP+  (mitochondria)
   Genes: CYP24A1
   Evidence: PMID 12466393, 12485911

3. MAR02140, EC 1.14.13.126
   (24R)-24,25-dihydroxycalciol + H+ + NADH + O2 → calcitetrol + H2O + NAD+  (mitochondria)
   Genes: CYP24A1

4. MAR02143, EC 1.14.13.-
   calcitetrol + H+ + NADPH + O2 → 24-oxo-1alpha,25-dihydroxyvitamin D3 + 2 H2O + NADP+  (mitochondria)
   Genes: COQ6 or CYP2E1 or CYP4V2

5. MAR02145, EC 1.14.13.-
   24-oxo-1alpha,25-dihydroxyvitamin D3 + H+ + NADPH + O2 → 24-oxo-1alpha,23,25-trihydroxyvitamin D3 + H2O + NADP+  (mitochondria)
   Genes: COQ6 or CYP2E1 or CYP4V2
   Evidence: PMID 11012668

6. MAR08006
   (24R)-24,25-dihydroxycalciol + H+ + NADPH + O2 → calcitetrol + H2O + NADP+  (mitochondria) Closed in the default model.

7. RE1309M (MAR02767), EC 3.4.24.16
   (24R)-24,25-dihydroxycalciol + H+ + NADH + O2 → 23S,25,26-trihydroxyvitamin D3 + H2O + NAD+  (mitochondria)
   Genes: CYP24A1
   Evidence: PMID 11012668

8. MAR02134, EC 1.14.13.-
   23S,25,26-trihydroxyvitamin D3 + O2 → 25-hydroxyvitamin D3-26,23-lactol + H2O2  (mitochondria)
   Genes: COQ6 or CYP2E1 or CYP4V2
   Evidence: PMID 11012668

9. MAR02136, EC 1.14.13.-
   25-hydroxyvitamin D3-26,23-lactol + O2 → 25-hydroxyvitamin D3-26,23-lactone + H2O2  (mitochondria)
   Genes: COQ6 or CYP2E1 or CYP4V2
   Evidence: PMID 11012668

10. MAR08008
   calcidiol + H+ + NADPH + O2 → calcitriol + H2O + NADP+  (mitochondria)
   Genes: LRP2 and CUBN and CYP27B1 and GC Closed in the default model.

11. MAR02130, EC 1.14.13.-
   23s,25-dihydroxyvitamin D3 + H2O + NADP+ → calcidiol + H+ + NADPH + O2  (mitochondria)
   Genes: COQ6 or CYP2E1 or CYP4V2
   Evidence: PMID 11012668 Closed in the default model.

12. MAR02132, EC 1.14.13.-
   23s,25-dihydroxyvitamin D3 + H+ + NADH + O2 → 23S,25,26-trihydroxyvitamin D3 + H2O + NAD+  (mitochondria)
   Genes: COQ6 or CYP2E1 or CYP4V2
   Evidence: PMID 11012668 Closed in the default model.

13. MAR07996, EC 1.14.13.15
   H+ + NADPH + O2 + vitamin D2 → 25-hydroxyvitamin D2 + H2O + NADP+  (mitochondria)
   Genes: CYP27A1

14. MAR07999, EC 1.14.13.126
   25-hydroxyvitamin D2 + H+ + NADPH + O2 → 24R,25-dihyoxyvitamin D2 + H2O + NADP+  (mitochondria)
   Genes: CYP24A1 Closed in the default model.

15. MAR08004
   25-hydroxyvitamin D2 + H+ + NADPH + O2 → 1-alpha,25-dihydroxyvitamin D2 + H2O + NADP+  (mitochondria)
   Genes: LRP2 and CUBN and CYP27B1 and GC

16. MAR08011
   previtamin D3 → provitamin D3  (cytosol) Closed in the default model.

17. MAR02114
   provitamin D3 → vitamin D3  (cytosol)

18. MAR02115, EC 1.14.13.159
   H+ + NADPH + O2 + vitamin D3 → calcidiol + H2O + NADP+  (cytosol)
   Genes: CYP2R1
   Evidence: PMID 15465040, 7937829

19. MAR02118, EC 1.14.13.13
   calcidiol + H+ + NADPH + O2 → calcitriol + H2O + NADP+  (cytosol)
   Genes: LRP2 and CUBN and CYP27B1 and GC
   Evidence: PMID 11856765, 12855575

20. MAR02129, EC 1.14.13.-
   calcidiol + H+ + NADPH + O2 → 23s,25-dihydroxyvitamin D3 + H2O + NADP+  (cytosol)
   Genes: COQ6 or CYP2E1 or CYP4V2
   Evidence: PMID 11012668

21. MAR02131, EC 1.14.13.-
   23s,25-dihydroxyvitamin D3 + H+ + NADH + O2 → 23S,25,26-trihydroxyvitamin D3 + H2O + NAD+  (cytosol)
   Genes: COQ6 or CYP2E1 or CYP4V2
   Evidence: PMID 11012668

22. MAR02133, EC 1.14.13.-
   23S,25,26-trihydroxyvitamin D3 + O2 → 25-hydroxyvitamin D3-26,23-lactol + H2O2  (cytosol)
   Genes: COQ6 or CYP2E1 or CYP4V2
   Evidence: PMID 11012668

23. MAR02135, EC 1.14.13.-
   25-hydroxyvitamin D3-26,23-lactol + O2 → 25-hydroxyvitamin D3-26,23-lactone + H2O2  (cytosol)
   Genes: COQ6 or CYP2E1 or CYP4V2
   Evidence: PMID 11012668

24. MAR02137, EC 1.14.13.126
   calcidiol + H+ + NADPH + O2 → (24R)-24,25-dihydroxycalciol + H2O + NADP+  (cytosol)
   Genes: CYP24A1
   Evidence: PMID 12466393, 12485911

25. MAR02139, EC 1.14.13.126
   (24R)-24,25-dihydroxycalciol + H+ + NADH + O2 → calcitetrol + H2O + NAD+  (cytosol)
   Genes: CYP24A1

26. MAR02142, EC 1.14.13.-
   calcitetrol + H+ + NADPH + O2 → 24-oxo-1alpha,25-dihydroxyvitamin D3 + 2 H2O + NADP+  (cytosol)
   Genes: COQ6 or CYP2E1 or CYP4V2

27. MAR02144, EC 1.14.13.-
   24-oxo-1alpha,25-dihydroxyvitamin D3 + H+ + NADPH + O2 → 24-oxo-1alpha,23,25-trihydroxyvitamin D3 + H2O + NADP+  (cytosol)
   Genes: COQ6 or CYP2E1 or CYP4V2
   Evidence: PMID 11012668

28. MAR08014
   previtamin D3 → vitamin D3  (cytosol) Closed in the default model.

Genes: CYP2R1, CYP2E1, CYP27A1, LRP2, CUBN, CYP27B1, GC, COQ6, CYP4V2, CYP24A1